Biosynthesis of secondary metabolites - Bacillus anthracis SVA11 (part 2 of 3)
KEGG pathway bans01110
Organism: Bacillus anthracis SVA11 (Prokaryotes > Bacteria > Bacilli > Bacillus)
Derived from the reference map by orthology, which does not show that the pathway is active here.

[dTDP-L-Rha biosynthesis, Glc-1P => dTDP-L-Rha (module M00793, complete in this genome)]
2) dTDP-glucose <=> dTDP-4-oxo-6-deoxy-D-glucose. dTDP-glucose <=> dTDP-4-oxo-6-deoxy-D-glucose + H2O (R06513, EC 4.2.1.46). Catalysed by dTDP-glucose 4,6-dehydratase: BAPAT_1159.
3) dTDP-4-oxo-6-deoxy-D-glucose <=> dTDP-4-dehydro-beta-L-rhamnose (R06514, EC 5.1.3.13). Catalysed by dTDP-4-dehydrorhamnose 3,5-epimerase: BAPAT_1158.
4) dTDP-4-dehydro-beta-L-rhamnose <=> dTDP-L-rhamnose. dTDP-L-rhamnose + NADP+ <=> dTDP-4-dehydro-beta-L-rhamnose + NADPH + H+ (R02777, EC 1.1.1.133). Catalysed by dTDP-4-dehydrorhamnose reductase: BAPAT_1160.

[C10-C20 isoprenoid biosynthesis, bacteria (module M00364, complete in this genome)]
1) Dimethylallyl diphosphate + Isopentenyl diphosphate <=> Geranyl diphosphate. Dimethylallyl diphosphate + Isopentenyl diphosphate <=> Diphosphate + Geranyl diphosphate (R01658, EC 2.5.1.1). Catalysed by geranylgeranyl diphosphate synthase, type II: BAPAT_4221.
2) Geranyl diphosphate + Isopentenyl diphosphate <=> trans,trans-Farnesyl diphosphate. Geranyl diphosphate + Isopentenyl diphosphate <=> Diphosphate + trans,trans-Farnesyl diphosphate (R02003, EC 2.5.1.10). Catalysed by geranylgeranyl diphosphate synthase, type II: BAPAT_4221.
3) trans,trans-Farnesyl diphosphate + Isopentenyl diphosphate <=> Geranylgeranyl diphosphate. trans,trans-Farnesyl diphosphate + Isopentenyl diphosphate <=> Diphosphate + Geranylgeranyl diphosphate (R02061, EC 2.5.1.29). Catalysed by geranylgeranyl diphosphate synthase, type II: BAPAT_4221.

[Kanosamine biosynthesis, glucose-6P => kanosamine (module M00877, complete in this genome)]
1) D-Glucose 6-phosphate <=> 3-Dehydro-D-glucose 6-phosphate. D-Glucose 6-phosphate + NAD+ <=> 3-Dehydro-D-glucose 6-phosphate + NADH + H+ (R10519, EC 1.1.1.361). Catalysed by glucose-6-phosphate 3-dehydrogenase: BAPAT_3140.
2) 3-Dehydro-D-glucose 6-phosphate <=> Kanosamine 6-phosphate. Kanosamine 6-phosphate + 2-Oxoglutarate <=> 3-Dehydro-D-glucose 6-phosphate + L-Glutamate (R10698, EC 2.6.1.104). Catalysed by 3-dehydro-glucose-6-phosphate---glutamate transaminase: BAPAT_3142, BAPAT_3143.
3) Kanosamine 6-phosphate <=> Kanosamine. Kanosamine 6-phosphate + H2O <=> Kanosamine + Orthophosphate (R10547, EC 3.1.3.92). Catalysed by kanosamine-6-phosphate phosphatase: BAPAT_3141.

[Cysteine biosynthesis, serine => cysteine (module M00021, complete in this genome)]
1) L-Serine <=> O-Acetyl-L-serine. L-Serine + Acetyl-CoA <=> O-Acetyl-L-serine + CoA (R00586, EC 2.3.1.30). Catalysed by serine O-acetyltransferase: BAPAT_0086.
2) O-Acetyl-L-serine + Hydrogen sulfide <=> L-Cysteine. O-Acetyl-L-serine + Hydrogen sulfide <=> L-Cysteine + Acetate (R00897, EC 2.5.1.47). Catalysed by cysteine synthase: BAPAT_0065, BAPAT_1746.

[Heme biosynthesis, plants and bacteria, glutamate => heme (module M00121, partly present)]
1) L-Glutamate <=> L-Glutamyl-tRNA(Glu). Reaction R05578. No gene is listed for this step.
2) L-Glutamyl-tRNA(Glu) <=> (S)-4-Amino-5-oxopentanoate. Reaction R04109 (BAPAT_4511), as in step 1 of module M00846.
3) (S)-4-Amino-5-oxopentanoate <=> 5-Aminolevulinate. Reaction R02272 (BAPAT_0507, BAPAT_4506), as in step 2 of module M00846.
4) 5-Aminolevulinate <=> Porphobilinogen. Reaction R00036 (BAPAT_4507), as in step 3 of module M00846.
5) Porphobilinogen <=> Hydroxymethylbilane. Reaction R00084 (BAPAT_4509), as in step 4 of module M00846.
6) Hydroxymethylbilane <=> Uroporphyrinogen III. Reaction R03165 (BAPAT_4508, BAPAT_2050), as in step 5 of module M00846.
7) Uroporphyrinogen III <=> Coproporphyrinogen III. Uroporphyrinogen III <=> Coproporphyrinogen III + 4 CO2 (R03197, EC 4.1.1.37). Catalysed by uroporphyrinogen decarboxylase: BAPAT_1015.
8) Coproporphyrinogen III <=> Protoporphyrinogen IX. Coproporphyrinogen III + 2 S-Adenosyl-L-methionine <=> Protoporphyrinogen IX + 2 CO2 + 2 L-Methionine + 2 5'-Deoxyadenosine (R06895, EC 1.3.98.3). Catalysed by oxygen-independent coproporphyrinogen III oxidase: BAPAT_0841, BAPAT_4357.
9) Protoporphyrinogen IX <=> Protoporphyrin. Protoporphyrinogen IX + 3 Oxygen <=> Protoporphyrin + 3 Hydrogen peroxide (R03222, EC 1.3.3.4). Catalysed by protoporphyrinogen/coproporphyrinogen III oxidase: BAPAT_1017, BAPAT_2313.
10) Protoporphyrin <=> Heme. Protoporphyrin + Fe2+ <=> Heme + 2 H+ (R00310, EC 4.98.1.1). Catalysed by protoporphyrin/coproporphyrin ferrochelatase: BAPAT_1016, BAPAT_1095.

[Ornithine-ammonia cycle (module M00978, partly present)]
1) Ammonia <=> L-Glutamine. ATP + L-Glutamate + Ammonia <=> ADP + Orthophosphate + L-Glutamine (R00253, EC 6.3.1.2). Catalysed by glutamine synthetase: BAPAT_3667.
2) L-Glutamine <=> Carbamoyl phosphate. 2 ATP + L-Glutamine + HCO3- + H2O <=> 2 ADP + Orthophosphate + L-Glutamate + Carbamoyl phosphate (R00575, EC 6.3.5.5). Catalysed by carbamoyl-phosphate synthase large subunit: BAPAT_3860; carbamoyl-phosphate synthase small subunit: BAPAT_3861.
3) Carbamoyl phosphate <=> L-Citrulline. Carbamoyl phosphate + L-Ornithine <=> Orthophosphate + L-Citrulline (R01398, EC 2.1.3.3). Catalysed by ornithine carbamoyltransferase: BAPAT_4175.
4) L-Citrulline <=> N-(L-Arginino)succinate. ATP + L-Citrulline + L-Aspartate <=> AMP + Diphosphate + N-(L-Arginino)succinate (R01954, EC 6.3.4.5). Catalysed by argininosuccinate synthase: BAPAT_4678.
5) N-(L-Arginino)succinate <=> L-Arginine. N-(L-Arginino)succinate <=> Fumarate + L-Arginine (R01086, EC 4.3.2.1). Catalysed by argininosuccinate lyase: BAPAT_3451, BAPAT_4677.
6) L-Arginine <=> CO2 + Ammonia. Reaction R13308. No gene is listed for this step.

[Trehalose biosynthesis, D-glucose-1P => trehalose (module M00565, partly present)]
1) D-Glucose 1-phosphate <=> ADP-glucose. ATP + D-Glucose 1-phosphate <=> Diphosphate + ADP-glucose (R00948, EC 2.7.7.27). Catalysed by glucose-1-phosphate adenylyltransferase: BAPAT_4912, BAPAT_4913.
2) ADP-glucose <=> Amylose. ADP-glucose + Amylose <=> ADP + Amylose (R02421, EC 2.4.1.21). Catalysed by starch synthase: BAPAT_4911.
3) Amylose <=> Starch (R02110, EC 2.4.1.18). Catalysed by 1,4-alpha-glucan branching enzyme: BAPAT_4914.
4) Starch <=> Maltodextrin. Reaction R11261. No gene is listed for this step.
5) Maltodextrin <=> 1-alpha-D-[(1->4)-alpha-D-Glucosyl](n-1)-alpha-D-glucopyranoside. Reaction R01824. No gene is listed for this step.
6) 1-alpha-D-[(1->4)-alpha-D-Glucosyl](n-1)-alpha-D-glucopyranoside <=> alpha,alpha-Trehalose. Reaction R11256. No gene is listed for this step.

[Further reactions]
- 3-Oxo-OPC8-CoA <=> OPC6-CoA. OPC6-CoA + Acetyl-CoA <=> CoA + 3-Oxo-OPC8-CoA (R07891, EC 2.3.1.16). Catalysed by acetyl-CoA acyltransferase: BAPAT_5032.
- 3-Oxo-OPC6-CoA <=> OPC4-CoA. OPC4-CoA + Acetyl-CoA <=> CoA + 3-Oxo-OPC6-CoA (R07895, EC 2.3.1.16). Catalysed by acetyl-CoA acyltransferase: BAPAT_5032.
- 3-Oxo-OPC4-CoA <=> (+)-7-Isojasmonic acid CoA. (+)-7-Isojasmonic acid CoA + Acetyl-CoA <=> CoA + 3-Oxo-OPC4-CoA (R07899, EC 2.3.1.16). Catalysed by acetyl-CoA acyltransferase: BAPAT_5032.
- Acetyl-CoA <=> Acetoacetyl-CoA. 2 Acetyl-CoA <=> CoA + Acetoacetyl-CoA (R00238, EC 2.3.1.16, 2.3.1.9). Catalysed by acetyl-CoA C-acetyltransferase: BAPAT_3528, BAPAT_4066, BAPAT_5358; acetyl-CoA acyltransferase: BAPAT_5032.
- 2-Phosphoglycolate <=> Glycolate. 2-Phosphoglycolate + H2O <=> Glycolate + Orthophosphate (R01334, EC 3.1.3.18). Catalysed by phosphoglycolate phosphatase: BAPAT_0301, BAPAT_2120, BAPAT_2133.
- Glycolate + Oxygen <=> Glyoxylate + Hydrogen peroxide (R00475, EC 1.1.3.15). Catalysed by glycolate dehydrogenase FAD-linked subunit: BAPAT_1228; glycolate dehydrogenase iron-sulfur subunit: BAPAT_1227.
- Hydrogen peroxide <=> Oxygen. 2 Hydrogen peroxide <=> Oxygen + 2 H2O (R00009, EC 1.11.1.6). Catalysed by catalase: BAPAT_0813, BAPAT_1096, BAPAT_2905, BAPAT_3036.
- Glycine <=> L-Serine. 5,10-Methylenetetrahydrofolate + Glycine + H2O <=> Tetrahydrofolate + L-Serine (R00945, EC 2.1.2.1). Catalysed by glycine hydroxymethyltransferase: BAPAT_5330.
- Hydroxypyruvate <=> D-Glycerate. D-Glycerate + NAD+ <=> Hydroxypyruvate + NADH + H+ (R01388, EC 1.1.1.81). Catalysed by glyoxylate/hydroxypyruvate/2-ketogluconate reductase: BAPAT_4925.
- Hydroxypyruvate <=> D-Glycerate. D-Glycerate + NADP+ <=> Hydroxypyruvate + NADPH + H+ (R01392, EC 1.1.1.79, 1.1.1.81). Catalysed by glyoxylate/hydroxypyruvate/2-ketogluconate reductase: BAPAT_4925.
- Glycine <=> Ammonia. Glycine + Tetrahydrofolate + NAD+ <=> 5,10-Methylenetetrahydrofolate + Ammonia + CO2 + NADH + H+ (R01221, EC 1.4.1.27). Catalysed by glycine cleavage system P protein (glycine dehydrogenase) subunit 1: BAPAT_4267; glycine cleavage system P protein (glycine dehydrogenase) subunit 2: BAPAT_4266; dihydrolipoyl dehydrogenase: BAPAT_2664, BAPAT_4010, BAPAT_4206; glycine cleavage system T protein (aminomethyltransferase): BAPAT_4268; glycine cleavage system H protein: BAPAT_5015.
- 2-Methoxy-6-all-trans-polyprenyl-1,4-benzoquinol <=> 5-Methoxy-2-methyl-3-(all-trans-polyprenyl)benzene-1,4-diol. S-Adenosyl-L-methionine + 2-Methoxy-6-all-trans-polyprenyl-1,4-benzoquinol <=> S-Adenosyl-L-homocysteine + 5-Methoxy-2-methyl-3-(all-trans-polyprenyl)benzene-1,4-diol (R09737, EC 2.1.1.201). Catalysed by demethylmenaquinone methyltransferase / 2-methoxy-6-polyprenyl-1,4-benzoquinol methylase: BAPAT_1449.
- 3,4-Dihydroxy-L-phenylalanine <=> 4,5-seco-Dopa. 3,4-Dihydroxy-L-phenylalanine + Oxygen <=> 4,5-seco-Dopa (R08836, EC 1.13.11.-). Catalysed by 4,5-DOPA dioxygenase extradiol: BAPAT_1774.
- D-Mannose 6-phosphate <=> D-Mannose 1-phosphate (R01818, EC 5.4.2.8). Catalysed by mannose-1-phosphate guanylyltransferase / phosphomannomutase: BAPAT_4308.
- D-Mannose 1-phosphate <=> GDP-mannose. GTP + D-Mannose 1-phosphate <=> Diphosphate + GDP-mannose (R00885, EC 2.7.7.13). Catalysed by mannose-1-phosphate guanylyltransferase / phosphomannomutase: BAPAT_4308.
- L-Galactose <=> L-Galactono-1,4-lactone. L-Galactose + NAD+ <=> L-Galactono-1,4-lactone + NADH + H+ (R07675, EC 1.1.1.122). Catalysed by D-threo-aldose 1-dehydrogenase: BAPAT_3314, BAPAT_4871.
- Anthraniloyl-CoA <=> 2-Methylquinolin-4-ol. Anthraniloyl-CoA + 2 Malonyl-CoA <=> 2-Methylquinolin-4-ol + 3 CO2 + 3 CoA (R12049, EC 2.3.1.-). Catalysed by acyl carrier protein: BAPAT_3822.
- Indoleglycerol phosphate <=> Indole. Indoleglycerol phosphate <=> Indole + D-Glyceraldehyde 3-phosphate (R02340, EC 4.2.1.20). Catalysed by tryptophan synthase alpha chain: BAPAT_1183; tryptophan synthase beta chain: BAPAT_1182.
- L-Methionine <=> S-Adenosyl-L-methionine. Orthophosphate + Diphosphate + S-Adenosyl-L-methionine <=> ATP + L-Methionine + H2O (R00177, EC 2.5.1.6). Catalysed by S-adenosylmethionine synthetase: BAPAT_4817.
- L-4-Hydroxyphenylglycine + L-Arginine + L-Serine <=> Nocardicin G. 5 ATP + 3 L-4-Hydroxyphenylglycine + L-Arginine + L-Serine + H2O <=> 5 AMP + 5 Diphosphate + Nocardicin G + L-4-Hydroxyphenylglycyl-L-arginine (R10880). Catalysed by MbtH protein: BAPAT_2267.
- Chorismate <=> Prephenate (R01715, EC 5.4.99.5). Catalysed by 3-deoxy-7-phosphoheptulonate synthase / chorismate mutase: BAPAT_2836.
- Prephenate <=> Phenylpyruvate. Prephenate <=> Phenylpyruvate + H2O + CO2 (R01373, EC 4.2.1.51). Catalysed by prephenate dehydratase: BAPAT_4478.
- Phenylpyruvate <=> L-Phenylalanine. L-Phenylalanine + 2-Oxoglutarate <=> Phenylpyruvate + L-Glutamate (R00694, EC 2.6.1.1, 2.6.1.9). Catalysed by aspartate aminotransferase: BAPAT_1482; histidinol-phosphate aminotransferase: BAPAT_1454, BAPAT_2834.
- Fe-coproporphyrin III <=> Heme. Fe-coproporphyrin III + 2 S-Adenosyl-L-methionine <=> Heme + 2 CO2 + 2 5'-Deoxyadenosine + 2 L-Methionine (R12002, EC 1.3.98.6). Catalysed by AdoMet-dependent heme synthase: BAPAT_1787.
- Fe-coproporphyrin III <=> Heme. Fe-coproporphyrin III + 2 Hydrogen peroxide <=> Heme + 2 CO2 + 4 H2O (R11522, EC 1.3.98.5). Catalysed by hydrogen peroxide-dependent heme synthase: BAPAT_5404.
- L-Arogenate <=> L-Phenylalanine. L-Arogenate <=> L-Phenylalanine + H2O + CO2 (R00691, EC 4.2.1.51). Catalysed by prephenate dehydratase: BAPAT_4478.
- trans,trans-Farnesyl diphosphate <=> di-trans,poly-cis-Undecaprenyl diphosphate. trans,trans-Farnesyl diphosphate + 8 Isopentenyl diphosphate <=> di-trans,poly-cis-Undecaprenyl diphosphate + 8 Diphosphate (R06447, EC 2.5.1.31). Catalysed by undecaprenyl diphosphate synthase: BAPAT_3794.
- trans,trans-Farnesyl diphosphate <=> all-trans-Heptaprenyl diphosphate. trans,trans-Farnesyl diphosphate + 4 Isopentenyl diphosphate <=> all-trans-Heptaprenyl diphosphate + 4 Diphosphate (R09247, EC 2.5.1.30). Catalysed by heptaprenyl diphosphate synthase component 1: BAPAT_1448; heptaprenyl diphosphate synthase component 2: BAPAT_1450.
- Acyl-carrier protein + Malonyl-CoA <=> Malonyl-[acyl-carrier protein]. Malonyl-CoA + Acyl-carrier protein <=> CoA + Malonyl-[acyl-carrier protein] (R01626, EC 2.3.1.39). Catalysed by [acyl-carrier-protein] S-malonyltransferase: BAPAT_3824.
- Acetyl-CoA <=> Malonyl-CoA. ATP + Acetyl-CoA + HCO3- <=> ADP + Orthophosphate + Malonyl-CoA (R00742, EC 6.4.1.2). Catalysed by acetyl-CoA carboxylase, biotin carboxylase subunit: BAPAT_2442, BAPAT_4227; acetyl-CoA carboxylase carboxyl transferase subunit alpha: BAPAT_4646; acetyl-CoA carboxylase carboxyl transferase subunit beta: BAPAT_4647; acetyl-CoA carboxylase biotin carboxyl carrier protein: BAPAT_2443, BAPAT_4228.
- Acetaldehyde <=> Acetate. Acetaldehyde + NAD+ + H2O <=> Acetate + NADH + H+ (R00710, EC 1.2.1.3). Catalysed by aldehyde dehydrogenase (NAD+): BAPAT_1216, BAPAT_2720, BAPAT_3457.
- Acetate <=> Acetyl-CoA. ATP + Acetate + CoA <=> AMP + Diphosphate + Acetyl-CoA (R00235, EC 6.2.1.1). Catalysed by acetyl-CoA synthetase: BAPAT_2447, BAPAT_4694, BAPAT_4713.
- Propanoyl-CoA + Acetyl-CoA <=> 2-Methylacetoacetyl-CoA. Propanoyl-CoA + Acetyl-CoA <=> CoA + 2-Methylacetoacetyl-CoA (R00927, EC 2.3.1.16). Catalysed by acetyl-CoA acyltransferase: BAPAT_5032.
- Malonyl-CoA <=> Dodecanoyl-[acyl-carrier protein]. Malonyl-CoA + Acetyl-CoA <=> Dodecanoyl-[acyl-carrier protein] (R11671). Catalysed by 3-oxoacyl-[acyl-carrier protein] reductase: BAPAT_0169, BAPAT_1761, BAPAT_3074, BAPAT_3458, BAPAT_3758, BAPAT_3823, BAPAT_4673; enoyl-[acyl-carrier protein] reductase I: BAPAT_1161; [acyl-carrier-protein] S-malonyltransferase: BAPAT_3824.
- L-Aspartate <=> Oxaloacetate. L-Aspartate + 2-Oxoglutarate <=> Oxaloacetate + L-Glutamate (R00355, EC 2.6.1.1). Catalysed by aspartate aminotransferase: BAPAT_1482.
- Oxaloacetate <=> Phosphoenolpyruvate. ATP + Oxaloacetate <=> ADP + Phosphoenolpyruvate + CO2 (R00341, EC 4.1.1.49). Catalysed by phosphoenolpyruvate carboxykinase (ATP): BAPAT_4818.
- sn-Glycerol 1-phosphate <=> Heptaprenylglyceryl phosphate. sn-Glycerol 1-phosphate + all-trans-Heptaprenyl diphosphate <=> Heptaprenylglyceryl phosphate + Diphosphate (R12699, EC 2.5.1.-). Catalysed by heptaprenylglyceryl phosphate synthase: BAPAT_0281.
- Heptaprenylglycerol <=> Diacetylheptaprenylglycerol. Heptaprenylglycerol + 2 Acetyl-CoA <=> Diacetylheptaprenylglycerol + 2 CoA (R12701, EC 2.3.1.-). Catalysed by heptaprenylglycerol acetyltransferase: BAPAT_5167.
- Pyruvate <=> Phosphoenolpyruvate. ATP + Pyruvate <=> ADP + Phosphoenolpyruvate (R00200, EC 2.7.1.40). Catalysed by pyruvate kinase: BAPAT_3238, BAPAT_4644.
- Pyruvate <=> Acetyl-CoA. Pyruvate + CoA + NAD+ <=> Acetyl-CoA + CO2 + NADH + H+ (R00209, EC 1.2.1.104). Catalysed by pyruvate dehydrogenase E1 component subunit alpha: BAPAT_4013; pyruvate dehydrogenase E1 component subunit beta: BAPAT_4012; dihydrolipoyl dehydrogenase: BAPAT_2664, BAPAT_4010, BAPAT_4206; pyruvate dehydrogenase E2 component (dihydrolipoyllysine-residue acetyltransferase): BAPAT_2665, BAPAT_4011.
- Pyruvate <=> Acetyl-CoA. 2 Reduced ferredoxin + Acetyl-CoA + CO2 + 2 H+ <=> 2 Oxidized ferredoxin + Pyruvate + CoA (R01196, EC 1.2.7.11). Catalysed by 2-oxoglutarate/2-oxoacid ferredoxin oxidoreductase subunit alpha: BAPAT_3746; 2-oxoglutarate/2-oxoacid ferredoxin oxidoreductase subunit beta: BAPAT_3745.
- Dopamine <=> 3,4-Dihydroxyphenylacetaldehyde. Dopamine + H2O + Oxygen <=> 3,4-Dihydroxyphenylacetaldehyde + Ammonia + Hydrogen peroxide (R04300, EC 1.4.3.4). Catalysed by monoamine oxidase: BAPAT_1838, BAPAT_1931.
- L-Tyrosine <=> 3-(4-Hydroxyphenyl)pyruvate. L-Tyrosine + H2O + Oxygen <=> 3-(4-Hydroxyphenyl)pyruvate + Ammonia + Hydrogen peroxide (R00729, EC 1.4.3.2). Catalysed by L-amino-acid oxidase: BAPAT_1838, BAPAT_1931.
- L-Tyrosine <=> 3-(4-Hydroxyphenyl)pyruvate. L-Tyrosine + 2-Oxoglutarate <=> 3-(4-Hydroxyphenyl)pyruvate + L-Glutamate (R00734, EC 2.6.1.1, 2.6.1.9). Catalysed by aspartate aminotransferase: BAPAT_1482; histidinol-phosphate aminotransferase: BAPAT_1454, BAPAT_2834.
- Dimethylallyl diphosphate <=> tRNA containing 6-isopentenyladenosine. Dimethylallyl diphosphate + tRNA adenine <=> Diphosphate + tRNA containing 6-isopentenyladenosine (R01122, EC 2.5.1.75). Catalysed by tRNA dimethylallyltransferase: BAPAT_3677.
- Dimethylallyl diphosphate <=> 1-Hydroxy-2-methyl-2-butenyl 4-diphosphate. Dimethylallyl diphosphate + 2 Oxidized ferredoxin + H2O <=> 1-Hydroxy-2-methyl-2-butenyl 4-diphosphate + 2 Reduced ferredoxin + 2 H+ (R08210, EC 1.17.7.4). Catalysed by 4-hydroxy-3-methylbut-2-en-1-yl diphosphate reductase: BAPAT_4329.
- Menaquinone <=> Menaquinol. Menaquinone + H+ + NADH <=> Menaquinol + NAD+ (R02964, EC 1.6.5.2). Catalysed by NAD(P)H dehydrogenase (quinone): BAPAT_3213, BAPAT_4980.
- Isochorismate <=> (2S,3S)-2,3-Dihydro-2,3-dihydroxybenzoate. Isochorismate + H2O <=> (2S,3S)-2,3-Dihydro-2,3-dihydroxybenzoate + Pyruvate (R03037, EC 3.3.2.1). Catalysed by bifunctional isochorismate lyase / aryl carrier protein: BAPAT_2264.
- (2S,3S)-2,3-Dihydro-2,3-dihydroxybenzoate <=> 2,3-Dihydroxybenzoate. (2S,3S)-2,3-Dihydro-2,3-dihydroxybenzoate + NAD+ <=> 2,3-Dihydroxybenzoate + NADH + H+ (R01505, EC 1.3.1.28). Catalysed by 2,3-dihydro-2,3-dihydroxybenzoate dehydrogenase: BAPAT_2261.
- 2,3-Dihydroxybenzoate <=> Enterochelin. 6 ATP + 3 2,3-Dihydroxybenzoate + 3 L-Serine <=> Enterochelin + 6 AMP + 6 Diphosphate (R07644, EC 6.3.2.14). Catalysed by bifunctional isochorismate lyase / aryl carrier protein: BAPAT_2264; 2,3-dihydroxybenzoate---[aryl-carrier protein] ligase: BAPAT_2263.
- Phylloquinol <=> Phylloquinone. Phylloquinone + NADH + H+ <=> Phylloquinol + NAD+ (R03816, EC 1.6.5.2). Catalysed by NAD(P)H dehydrogenase (quinone): BAPAT_3213, BAPAT_4980.
- (S)-2-Acetolactate <=> (R)-Acetoin. (S)-2-Acetolactate <=> (R)-Acetoin + CO2 (R02948, EC 4.1.1.5). Catalysed by acetolactate decarboxylase: BAPAT_0834.
- L-Valine <=> 3-Methyl-2-oxobutanoic acid. L-Valine + H2O + NAD+ <=> 3-Methyl-2-oxobutanoic acid + Ammonia + NADH + H+ (R01434, EC 1.4.1.9). Catalysed by leucine dehydrogenase: BAPAT_4208.
- L-Isoleucine <=> (S)-3-Methyl-2-oxopentanoic acid. L-Isoleucine + NAD+ + H2O <=> (S)-3-Methyl-2-oxopentanoic acid + Ammonia + NADH + H+ (R02196, EC 1.4.1.9). Catalysed by leucine dehydrogenase: BAPAT_4208.
- 2-Oxoglutarate <=> Succinyl-CoA. 2 Reduced ferredoxin + Succinyl-CoA + CO2 + 2 H+ <=> 2 Oxidized ferredoxin + 2-Oxoglutarate + CoA (R01197, EC 1.2.7.11, 1.2.7.3). Catalysed by 2-oxoglutarate/2-oxoacid ferredoxin oxidoreductase subunit alpha: BAPAT_3746; 2-oxoglutarate/2-oxoacid ferredoxin oxidoreductase subunit beta: BAPAT_3745.
- 2-Oxoglutarate <=> Succinyl-CoA. 2-Oxoglutarate + CoA + NAD+ <=> Succinyl-CoA + CO2 + NADH + H+ (R08549, EC 1.2.1.105). Catalysed by 2-oxoglutarate dehydrogenase E1 component: BAPAT_1197; dihydrolipoyl dehydrogenase: BAPAT_2664, BAPAT_4010, BAPAT_4206; 2-oxoglutarate dehydrogenase E2 component (dihydrolipoamide succinyltransferase): BAPAT_1196.
- L-Glutamate <=> 2-Oxoglutarate. 2 L-Glutamate + NADP+ <=> L-Glutamine + 2-Oxoglutarate + NADPH + H+ (R00114, EC 1.4.1.13). Catalysed by glutamate synthase (NADPH) large chain: BAPAT_0506.
- L-Glutamate <=> L-Glutamyl 5-phosphate. ATP + L-Glutamate <=> ADP + L-Glutamyl 5-phosphate (R00239, EC 2.7.2.11). Catalysed by glutamate 5-kinase: BAPAT_2870.
- L-Glutamate <=> N-Acetyl-L-glutamate. Acetyl-CoA + L-Glutamate <=> CoA + N-Acetyl-L-glutamate (R00259, EC 2.3.1.1). Catalysed by amino-acid N-acetyltransferase: BAPAT_0800; glutamate N-acetyltransferase / amino-acid N-acetyltransferase: BAPAT_4178.
- N-Acetyl-L-glutamate <=> N-Acetyl-L-glutamate 5-phosphate. ATP + N-Acetyl-L-glutamate <=> ADP + N-Acetyl-L-glutamate 5-phosphate (R02649, EC 2.7.2.8). Catalysed by acetylglutamate kinase: BAPAT_4177.
- L-Glutamate + L-Aspartate 4-semialdehyde <=> 2-Oxoglutarate + L-2,4-Diaminobutanoate (R06977, EC 2.6.1.76). Catalysed by diaminobutyrate-2-oxoglutarate transaminase: BAPAT_3167.
- Uroporphyrinogen I <=> Coproporphyrinogen I. Uroporphyrinogen I <=> Coproporphyrinogen I + 4 CO2 (R04972, EC 4.1.1.37). Catalysed by uroporphyrinogen decarboxylase: BAPAT_1015.
- Coproporphyrinogen III <=> Coproporphyrin III. Coproporphyrinogen III + 3 Oxygen <=> Coproporphyrin III + 3 Hydrogen peroxide (R04178, EC 1.3.3.15). Catalysed by protoporphyrinogen/coproporphyrinogen III oxidase: BAPAT_1017, BAPAT_2313.
- Heme <=> Heme O. Heme + H2O + trans,trans-Farnesyl diphosphate <=> Heme O + Diphosphate (R07411, EC 2.5.1.141). Catalysed by heme o synthase: BAPAT_3986.
- Heme O <=> Heme A. Heme O + H2O + 2 Acceptor <=> Heme A + 2 Reduced acceptor (R07412, EC 1.17.99.9). Catalysed by heme a synthase: BAPAT_3987.
- Heme <=> 5-Oxo-delta-bilirubin. Heme + 5 Reduced acceptor + 4 Oxygen <=> 5-Oxo-delta-bilirubin + Fe2+ + Formaldehyde + 5 Acceptor + 4 H2O (R10468, EC 1.14.99.48). Catalysed by heme oxygenase (staphylobilin-producing): BAPAT_2864, BAPAT_4588.
- 3-Phospho-D-glycerate <=> 3-Phospho-D-glyceroyl phosphate. ATP + 3-Phospho-D-glycerate <=> ADP + 3-Phospho-D-glyceroyl phosphate (R01512, EC 2.7.2.3). Catalysed by phosphoglycerate kinase: BAPAT_5146.
- 3-Phospho-D-glycerate <=> 3-Phosphonooxypyruvate. 3-Phospho-D-glycerate + NAD+ <=> 3-Phosphonooxypyruvate + NADH + H+ (R01513, EC 1.1.1.95). Catalysed by D-3-phosphoglycerate dehydrogenase / 2-oxoglutarate reductase: BAPAT_3176.
- L-Serine <=> Pyruvate. L-Serine <=> Pyruvate + Ammonia (R00220, EC 4.3.1.17, 4.3.1.19). Catalysed by L-serine dehydratase: BAPAT_3164, BAPAT_3165, BAPAT_4184, BAPAT_4185; threonine dehydratase: BAPAT_1767, BAPAT_2361.
- O-Phospho-L-serine <=> 3-Phosphonooxypyruvate. O-Phospho-L-serine + 2-Oxoglutarate <=> 3-Phosphonooxypyruvate + L-Glutamate (R04173, EC 2.6.1.52). Catalysed by phosphoserine aminotransferase: BAPAT_3177.
- L-Cystathionine <=> L-Cysteine. L-Cystathionine + H2O <=> L-Cysteine + Ammonia + 2-Oxobutanoate (R01001, EC 4.4.1.1). Catalysed by cystathionine gamma-lyase / homocysteine desulfhydrase: BAPAT_4415.
- L-Cystathionine <=> L-Homocysteine. L-Cystathionine + H2O <=> L-Homocysteine + Ammonia + Pyruvate (R01286, EC 4.4.1.13). Catalysed by cysteine-S-conjugate beta-lyase: BAPAT_4299; cysteine-S-conjugate beta-lyase: BAPAT_4928.
- L-Homocysteine <=> L-Methionine. 5-Methyltetrahydrofolate + L-Homocysteine <=> Tetrahydrofolate + L-Methionine (R00946, EC 2.1.1.13). Catalysed by methionine synthase / methylenetetrahydrofolate reductase (NADH): BAPAT_4297.
- 2-(2'-Methylthio)ethylmalic acid <=> 3-(2'-Methylthio)ethylmalic acid (R08620, EC 4.2.1.170). Catalysed by 3-isopropylmalate/(R)-2-methylmalate dehydratase large subunit: BAPAT_1339.
- 2-Oxo-5-methylthiopentanoic acid <=> Homomethionine. 2-Oxo-5-methylthiopentanoic acid + L-Amino acid <=> Homomethionine + 2-Oxo acid (R08622, EC 2.6.1.-). Catalysed by branched-chain amino acid aminotransferase: BAPAT_1333, BAPAT_1762.
- L-Homocysteine <=> L-Methionine. 5-Methyltetrahydropteroyltri-L-glutamate + L-Homocysteine <=> Tetrahydropteroyltri-L-glutamate + L-Methionine (R04405, EC 2.1.1.14). Catalysed by 5-methyltetrahydropteroyltriglutamate--homocysteine methyltransferase: BAPAT_4046.
- D-Glycerate <=> 2-Phospho-D-glycerate. D-Glycerate + ATP <=> 2-Phospho-D-glycerate + ADP (R08572, EC 2.7.1.165). Catalysed by glycerate 2-kinase: BAPAT_0151, BAPAT_2110.
- 2-Phospho-D-glycerate <=> Phosphoenolpyruvate. 2-Phospho-D-glycerate <=> Phosphoenolpyruvate + H2O (R00658, EC 4.2.1.11). Catalysed by enolase 1/2/3: BAPAT_5143.
- 2-Phospho-D-glycerate <=> 3-Phospho-D-glycerate (R01518, EC 5.4.2.11, 5.4.2.12). Catalysed by 2,3-bisphosphoglycerate-dependent phosphoglycerate mutase: BAPAT_1663, BAPAT_1983, BAPAT_2381, BAPAT_3712, BAPAT_4992; 2,3-bisphosphoglycerate-independent phosphoglycerate mutase: BAPAT_5144.
- Ammonia <=> L-Glutamine. L-Glutamine + H2O <=> L-Glutamate + Ammonia (R00256, EC 3.5.1.2, 6.3.5.5). Catalysed by glutaminase: BAPAT_0474, BAPAT_3028; carbamoyl-phosphate synthase large subunit: BAPAT_3860; carbamoyl-phosphate synthase small subunit: BAPAT_3861; phosphoribosylformylglycinamidine synthase subunit PurQ / glutaminase: BAPAT_0271.
- L-Proline <=> (S)-1-Pyrroline-5-carboxylate. L-Proline + NAD+ <=> (S)-1-Pyrroline-5-carboxylate + NADH + H+ (R01248, EC 1.5.1.2). Catalysed by pyrroline-5-carboxylate reductase: BAPAT_0194, BAPAT_2872, BAPAT_3017, BAPAT_4183.
- L-Proline <=> (S)-1-Pyrroline-5-carboxylate. L-Proline + NADP+ <=> (S)-1-Pyrroline-5-carboxylate + NADPH + H+ (R01251, EC 1.5.1.2). Catalysed by pyrroline-5-carboxylate reductase: BAPAT_0194, BAPAT_2872, BAPAT_3017, BAPAT_4183.
- L-Proline <=> (S)-1-Pyrroline-5-carboxylate. L-Proline + Quinone <=> (S)-1-Pyrroline-5-carboxylate + Hydroquinone (R01253, EC 1.5.5.2). Catalysed by proline dehydrogenase: BAPAT_5036.
- ATP + Glycerol <=> ADP + sn-Glycerol 3-phosphate (R00847, EC 2.7.1.30). Catalysed by glycerol kinase: BAPAT_0977.
- Links D-Glyceraldehyde and D-Glycerate. D-Glyceraldehyde + NAD+ + H2O <=> D-Glycerate + NADH + H+ (R01752, EC 1.2.1.3). Catalysed by aldehyde dehydrogenase (NAD+): BAPAT_1216, BAPAT_2720, BAPAT_3457.
- Links Triacylglycerol and 1,2-Diacyl-sn-glycerol. Triacylglycerol + H2O <=> 1,2-Diacyl-sn-glycerol + Fatty acid (R02250, EC 3.1.1.3). Catalysed by triacylglycerol lipase: BAPAT_2504, BAPAT_4909.
- CDP-diacylglycerol <=> Phosphatidylserine. CDP-diacylglycerol + L-Serine <=> CMP + Phosphatidylserine (R01800, EC 2.7.8.8). Catalysed by CDP-diacylglycerol---serine O-phosphatidyltransferase: BAPAT_0917, BAPAT_1353.
- Phosphatidylserine <=> Phosphatidylethanolamine. Phosphatidylserine <=> Phosphatidylethanolamine + CO2 (R02055, EC 4.1.1.65). Catalysed by phosphatidylserine decarboxylase: BAPAT_4380.
